AGORA2 Enterobacter aerogenes FGI35: N-glycan degradation
Organism: Enterobacter aerogenes FGI35
9 reactions and 13 genes.

1. alpha-L-fucoside fucohydrolase (AFFH)
   alpha-L-Fucoside + Water ⇌ L-fucose + alcohol  (cytosol)
   Genes: WP_020079602.1

2. CMP-N-acetylneuraminate:alpha-N-acetylneuraminyl-2,3-beta-D-galactoside alpha-2,8-N-acetylneuraminyltransferase (ANANBGANANT)
   CMP-N-acetyl-beta-neuraminate(2-) + alpha-N-acetylneuraminosyl-(2->3)-beta-D-galactosyl-(1->4)-beta-D-glucosylceramide(1-) ⇌ CMP + GD3 + proton  (cytosol)
   Genes: ispA or ENTAE_RS0120005

3. CMP-N-acetylneuraminate:alpha-N-acetylneuraminyl-2,3-beta-D-galactoside alpha-2,8-N-acetylneuraminyltransferase (ANANGAANT)
   alpha-N-Acetylneuraminyl-2,3-beta-D-galactosyl-R + CMP-N-acetyl-beta-neuraminate(2-) ⇌ alpha-N-Acetylneuraminyl-2,8-alpha-N-acetylneuraminyl-2,3-beta-D- galactosyl-R + CMP + proton  (cytosol)
   Genes: ENTAE_RS0120005 or ispA

4. Acylneuraminyl hydrolase (ANH)
   N-acetylneuraminate + GT1b ⇌ GQ1 + Water  (cytosol)
   Genes: ENTAE_RS0113160 or ENTAE_RS0114485 or ENTAE_RS0111025 or WP_020078300.1

5. Acylneuraminyl hydrolase (ANMNLH)
   N-acetylneuraminate + D-galactosyl-N-acylsphingosine + proton ⇌ N-Acetylneuraminyl-Galactosylceramide + Water  (cytosol)
   Genes: ENTAE_RS0114485 or ENTAE_RS0113160 or WP_020078300.1 or ENTAE_RS0111025

6. beta-L-galactose-1-phosphate phosphohydrolase (BGALPPH)
   D-galactopyranose 1-phosphate + Water ⇌ L-Galactose + hydrogenphosphate  (cytosol)
   Genes: otsB

7. Acyl-CoA:beta-D-galactoside 6-acetyltransferase (G6AT)
   Acetyl-CoA + beta-D-Galactoside ⇌ 6-Acetyl-beta-D-galactoside + Coenzyme A  (cytosol)
   Genes: ENTAE_RS0108715

8. D-Galactosyl-N-acetyl-D-galactosaminyl-(N-acetylneuraminyl)-D- galactosyl-D-glucosylceramide galactohydrolase (GAGDGGCGH)
   ganglioside GM1 + Water ⇌ N-Acetyl-D-galactosaminyl-1,4-beta-N-acetylneuraminyl-2,3-alpha-D- galactosyl-1,4-beta-D-glucosylceramide + D-Galactose  (cytosol)
   Genes: ENTAE_RS0113990 or WP_026612393.1

9. UDP-alpha-D-galactose:D-galactosyl-(1->4)-beta-D-glucosyl-R 3-beta-galactosyltransferase (GALGGT)
   D-Galactosyl-1,4-beta-D-glucosyl-R + UDP-D-galactose(2-) ⇌ D-Galactosyl-1,3-beta-D-galactosyl-1,4-beta-D-glucosyl-R + proton + UDP  (cytosol)
   Genes: ENTAE_RS0120880 or lpxB

Genes: WP_020079602.1, ispA, ENTAE_RS0120005, ENTAE_RS0113160, ENTAE_RS0114485, ENTAE_RS0111025, WP_020078300.1, otsB, ENTAE_RS0108715, ENTAE_RS0113990, WP_026612393.1, ENTAE_RS0120880, lpxB